LR_RA (itsamit/BovineGut): Histidine metabolism
Organism: an organism or community that the file does not name
27 reactions and 27 genes.
The model file names no subsystems; reactions are grouped by the subsystem or pathway that their identifiers have in BiGG, VMH, KEGG or MetaCyc, so a group may be only a fragment of its pathway.

1. 5-Amino-2-oxopentanoate:2-oxoglutarate aminotransferase, EC 2.6.1.9
   L-histidinol-phosphate + 2-Oxoglutarate <=> imidazole acetol-phosphate + L-Glutamate  (c0ra)
   Genes: (fig|6666666.1104744.peg.240) and unknown gene

2. N-Formyl-L-glutamate amidohydrolase, EC 3.5.1.68
   N-Formyl-L-glutamate + H2O <=> L-Glutamate + Formate  (c0ra)
   Genes: fig|6666666.1104744.peg.4072

3. N-Formimino-L-glutamate formiminohydrolase, EC 3.5.3.8
   L-Glutamate + Formamide => N-Formimino-L-glutamate + H2O  (c0ra)
   Genes: fig|6666666.1104744.peg.297

4. 5-Formiminotetrahydrofolate:L-glutamate N-formiminotransferase, EC 2.1.2.5
   5-Formiminotetrahydrofolate + L-Glutamate <=> Tetrahydrofolate + N-Formimino-L-glutamate  (c0ra)
   Genes: fig|6666666.1104744.peg.1967

5. N-Formyl-L-aspartate amidohydrolase, EC 3.5.1.15, 3.5.1.8
   N-Formyl-L-aspartate + H2O <=> L-Aspartate + Formate  (c0ra)
   Genes: fig|6666666.1104744.peg.2848

6. 1 5 phospho D ribosyl ATP diphosphate phospho alpha D ribosyl transferase, EC 2.4.2.17
   PRPP + ATP => Phosphoribosyl-ATP + PPi + H+  (c0ra)
   Genes: unknown gene and (fig|6666666.1104744.peg.2291)

7. Phosphoribosyl-ATP pyrophosphohydrolase, EC 3.6.1.31
   H2O + Phosphoribosyl-ATP => PPi + 2 H+ + Phosphoribosyl-AMP  (c0ra)
   Genes: (fig|6666666.1104744.peg.2278) and (fig|6666666.1104744.peg.2277)

8. 1-(5-phospho-D-ribosyl)-AMP 1,6-hydrolase, EC 3.5.4.19
   Phosphoribosyl-AMP + H2O <=> phosphoribosylformiminoaicar-phosphate  (c0ra)
   Genes: (fig|6666666.1104744.peg.2277) and (fig|6666666.1104744.peg.2278)

9. N 5 Phospho D ribosylformimino 5 amino 1 5 phospho D ribosyl 4 imidazolecarboxamide ketol isomerase, EC 5.3.1.16
   H+ + phosphoribosylformiminoaicar-phosphate <=> phosphoribulosylformimino-AICAR-phosphate  (c0ra)
   Genes: fig|6666666.1104744.peg.3363

10. Imidazole-glycerol-3-phosphate synthase, EC 2.4.2.-, 4.1.3.-, 4.3.2.10
   L-Glutamine + phosphoribulosylformimino-AICAR-phosphate => D-erythro-imidazol-glycerol-phosphate + AICAR + L-Glutamate + 2 H+  (c0ra)
   Genes: (unknown gene and (fig|6666666.1104744.peg.2282)) or fig|6666666.1104744.peg.2850

11. D-erythro-1-(Imidazol-4-yl)glycerol 3-phosphate hydro-lyase, EC 4.2.1.19
   D-erythro-imidazol-glycerol-phosphate => H2O + imidazole acetol-phosphate  (c0ra)
   Genes: fig|6666666.1104744.peg.2286 or fig|6666666.1104744.peg.2628

12. L-Histidinol-phosphate phosphohydrolase, EC 3.1.3.15
   H2O + L-histidinol-phosphate => L-Histidinol + Phosphate  (c0ra)
   Genes: fig|6666666.1104744.peg.1804

13. L-Histidinol:NAD+ oxidoreductase, EC 1.1.1.23
   NAD + L-Histidinol <=> L-Histidinal + NADH + H+  (c0ra)
   Genes: fig|6666666.1104744.peg.2289 or fig|6666666.1104744.peg.2289

14. L-Histidinal:NAD+ oxidoreductase, EC 1.1.1.23
   H2O + NAD + L-Histidinal => L-Histidine + NADH + 2 H+  (c0ra)
   Genes: fig|6666666.1104744.peg.2289 or fig|6666666.1104744.peg.2289

15. 5-Amino-2-oxopentanoate:2-oxoglutarate aminotransferase, EC 2.6.1.9
   L-histidinol-phosphate + 2-Oxoglutarate <=> imidazole acetol-phosphate + L-Glutamate  (c0lr)
   Genes: (fig|6666666.1104740.peg.2019) and unknown gene

16. N-Formimino-L-glutamate formiminohydrolase, EC 3.5.3.8
   Formamide + L-Glutamate => N-Formimino-L-glutamate + H2O  (c0lr)
   Genes: fig|6666666.1104740.peg.1016

17. 5-Formiminotetrahydrofolate:L-glutamate N-formiminotransferase, EC 2.1.2.5
   5-Formiminotetrahydrofolate + L-Glutamate <=> Tetrahydrofolate + N-Formimino-L-glutamate  (c0lr)
   Genes: fig|6666666.1104740.peg.896

18. 1 5 phospho D ribosyl ATP diphosphate phospho alpha D ribosyl transferase, EC 2.4.2.17
   ATP + PRPP => Phosphoribosyl-ATP + PPi + H+  (c0lr)
   Genes: (fig|6666666.1104740.peg.2010) and unknown gene

19. Phosphoribosyl-ATP pyrophosphohydrolase, EC 3.6.1.31
   H2O + Phosphoribosyl-ATP => PPi + 2 H+ + Phosphoribosyl-AMP  (c0lr)
   Genes: (fig|6666666.1104740.peg.2017) and (fig|6666666.1104740.peg.2018)

20. 1-(5-phospho-D-ribosyl)-AMP 1,6-hydrolase, EC 3.5.4.19
   Phosphoribosyl-AMP + H2O <=> phosphoribosylformiminoaicar-phosphate  (c0lr)
   Genes: (fig|6666666.1104740.peg.2017) and (fig|6666666.1104740.peg.2018)

21. N 5 Phospho D ribosylformimino 5 amino 1 5 phospho D ribosyl 4 imidazolecarboxamide ketol isomerase, EC 5.3.1.16
   H+ + phosphoribosylformiminoaicar-phosphate <=> phosphoribulosylformimino-AICAR-phosphate  (c0lr)
   Genes: fig|6666666.1104740.peg.2015

22. Imidazole-glycerol-3-phosphate synthase, EC 2.4.2.-, 4.1.3.-, 4.3.2.10
   L-Glutamine + phosphoribulosylformimino-AICAR-phosphate => D-erythro-imidazol-glycerol-phosphate + AICAR + L-Glutamate + 2 H+  (c0lr)
   Genes: unknown gene and (fig|6666666.1104740.peg.2016)

23. D-erythro-1-(Imidazol-4-yl)glycerol 3-phosphate hydro-lyase, EC 4.2.1.19
   D-erythro-imidazol-glycerol-phosphate => H2O + imidazole acetol-phosphate  (c0lr)
   Genes: fig|6666666.1104740.peg.2013

24. L-Histidinol-phosphate phosphohydrolase, EC 3.1.3.15
   H2O + L-histidinol-phosphate => L-Histidinol + Phosphate  (c0lr)
   Genes: fig|6666666.1104740.peg.2008

25. L-Histidinol:NAD+ oxidoreductase, EC 1.1.1.23
   NAD + L-Histidinol <=> L-Histidinal + NADH + H+  (c0lr)
   Genes: fig|6666666.1104740.peg.2012 or fig|6666666.1104740.peg.2012

26. L-Histidinal:NAD+ oxidoreductase, EC 1.1.1.23
   H2O + NAD + L-Histidinal => L-Histidine + NADH + 2 H+  (c0lr)
   Genes: fig|6666666.1104740.peg.2012 or fig|6666666.1104740.peg.2012

27. N-Formyl-L-aspartate amidohydrolase, EC 3.5.1.15, 3.5.1.8
   N-Formyl-L-aspartate + H2O <=> L-Aspartate + Formate  (c0lr)
   Genes: fig|6666666.1104740.peg.1565